One subsystem of ecModel (SysBioChalmers/EnzymeConstrained_humanModels), a genome-scale metabolic model of Homo sapiens: 790 reactions and 31 genes (part 3 of 4).

413. (No2)
   2.8935e-08 prot_Q9H4Y5 [extracellular] + pmet_HMR_2073 [mitochondria] → estrone-2,3-quinone [mitochondria] + GSH [mitochondria]
   Genes: GSTO2

414. (No3)
   2.8935e-08 prot_P09211 [extracellular] + pmet_HMR_2073 [mitochondria] → estrone-2,3-quinone [mitochondria] + GSH [mitochondria]
   Genes: GSTP1

415. (No4)
   2.8935e-08 prot_Q99735 [extracellular] + pmet_HMR_2073 [mitochondria] → estrone-2,3-quinone [mitochondria] + GSH [mitochondria]
   Genes: MGST2

416. (No5)
   2.8935e-08 prot_O43708 [extracellular] + pmet_HMR_2073 [mitochondria] → estrone-2,3-quinone [mitochondria] + GSH [mitochondria]
   Genes: GSTZ1

417. (No6)
   2.8935e-08 prot_P0CG30 [extracellular] + pmet_HMR_2073 [mitochondria] → estrone-2,3-quinone [mitochondria] + GSH [mitochondria]
   Genes: GSTT2B

418. (No7)
   2.8935e-08 prot_P21266 [extracellular] + pmet_HMR_2073 [mitochondria] → estrone-2,3-quinone [mitochondria] + GSH [mitochondria]
   Genes: GSTM3

419. (No8)
   2.8935e-08 prot_O14880 [extracellular] + pmet_HMR_2073 [mitochondria] → estrone-2,3-quinone [mitochondria] + GSH [mitochondria]
   Genes: MGST3

420. (No9)
   2.8935e-08 prot_P78417 [extracellular] + pmet_HMR_2073 [mitochondria] → estrone-2,3-quinone [mitochondria] + GSH [mitochondria]
   Genes: GSTO1

421. (No10)
   2.8935e-08 prot_Q03013 [extracellular] + pmet_HMR_2073 [mitochondria] → estrone-2,3-quinone [mitochondria] + GSH [mitochondria]
   Genes: GSTM4

422. (No11)
   2.8935e-08 prot_O15217 [extracellular] + pmet_HMR_2073 [mitochondria] → estrone-2,3-quinone [mitochondria] + GSH [mitochondria]
   Genes: GSTA4

423. (No12)
   2.8935e-08 prot_Q9Y2Q3 [extracellular] + pmet_HMR_2073 [mitochondria] → estrone-2,3-quinone [mitochondria] + GSH [mitochondria]
   Genes: GSTK1

424. (No13)
   2.8935e-08 prot_P28161 [extracellular] + pmet_HMR_2073 [mitochondria] → estrone-2,3-quinone [mitochondria] + GSH [mitochondria]
   Genes: GSTM2

425. (reversible) (No2)
   2.0276e-07 prot_Q9H4Y5 [extracellular] + pmet_HMR_2073_REV [mitochondria] → 2-hydroxyestrone-4-S-glutathione [mitochondria]
   Genes: GSTO2

426. (reversible) (No3)
   2.0276e-07 prot_P09211 [extracellular] + pmet_HMR_2073_REV [mitochondria] → 2-hydroxyestrone-4-S-glutathione [mitochondria]
   Genes: GSTP1

427. (reversible) (No4)
   2.0276e-07 prot_Q99735 [extracellular] + pmet_HMR_2073_REV [mitochondria] → 2-hydroxyestrone-4-S-glutathione [mitochondria]
   Genes: MGST2

428. (reversible) (No5)
   2.0276e-07 prot_O43708 [extracellular] + pmet_HMR_2073_REV [mitochondria] → 2-hydroxyestrone-4-S-glutathione [mitochondria]
   Genes: GSTZ1

429. (reversible) (No6)
   2.0276e-07 prot_P0CG30 [extracellular] + pmet_HMR_2073_REV [mitochondria] → 2-hydroxyestrone-4-S-glutathione [mitochondria]
   Genes: GSTT2B

430. (reversible) (No7)
   2.0276e-07 prot_P21266 [extracellular] + pmet_HMR_2073_REV [mitochondria] → 2-hydroxyestrone-4-S-glutathione [mitochondria]
   Genes: GSTM3

431. (reversible) (No8)
   2.0276e-07 prot_O14880 [extracellular] + pmet_HMR_2073_REV [mitochondria] → 2-hydroxyestrone-4-S-glutathione [mitochondria]
   Genes: MGST3

432. (reversible) (No9)
   2.0276e-07 prot_P78417 [extracellular] + pmet_HMR_2073_REV [mitochondria] → 2-hydroxyestrone-4-S-glutathione [mitochondria]
   Genes: GSTO1

433. (reversible) (No10)
   2.0276e-07 prot_Q03013 [extracellular] + pmet_HMR_2073_REV [mitochondria] → 2-hydroxyestrone-4-S-glutathione [mitochondria]
   Genes: GSTM4

434. (reversible) (No11)
   2.0276e-07 prot_O15217 [extracellular] + pmet_HMR_2073_REV [mitochondria] → 2-hydroxyestrone-4-S-glutathione [mitochondria]
   Genes: GSTA4

435. (reversible) (No12)
   2.0276e-07 prot_Q9Y2Q3 [extracellular] + pmet_HMR_2073_REV [mitochondria] → 2-hydroxyestrone-4-S-glutathione [mitochondria]
   Genes: GSTK1

436. (reversible) (No13)
   2.0276e-07 prot_P28161 [extracellular] + pmet_HMR_2073_REV [mitochondria] → 2-hydroxyestrone-4-S-glutathione [mitochondria]
   Genes: GSTM2

437. (No2)
   2.8935e-08 prot_Q9H4Y5 [extracellular] + pmet_HMR_2069 [mitochondria] → estrone-2,3-quinone [mitochondria] + GSH [mitochondria]
   Genes: GSTO2

438. (No3)
   2.8935e-08 prot_P09211 [extracellular] + pmet_HMR_2069 [mitochondria] → estrone-2,3-quinone [mitochondria] + GSH [mitochondria]
   Genes: GSTP1

439. (No4)
   2.8935e-08 prot_Q99735 [extracellular] + pmet_HMR_2069 [mitochondria] → estrone-2,3-quinone [mitochondria] + GSH [mitochondria]
   Genes: MGST2

440. (No5)
   2.8935e-08 prot_O43708 [extracellular] + pmet_HMR_2069 [mitochondria] → estrone-2,3-quinone [mitochondria] + GSH [mitochondria]
   Genes: GSTZ1

441. (No6)
   2.8935e-08 prot_P0CG30 [extracellular] + pmet_HMR_2069 [mitochondria] → estrone-2,3-quinone [mitochondria] + GSH [mitochondria]
   Genes: GSTT2B

442. (No7)
   2.8935e-08 prot_P21266 [extracellular] + pmet_HMR_2069 [mitochondria] → estrone-2,3-quinone [mitochondria] + GSH [mitochondria]
   Genes: GSTM3

443. (No8)
   2.8935e-08 prot_O14880 [extracellular] + pmet_HMR_2069 [mitochondria] → estrone-2,3-quinone [mitochondria] + GSH [mitochondria]
   Genes: MGST3

444. (No9)
   2.8935e-08 prot_P78417 [extracellular] + pmet_HMR_2069 [mitochondria] → estrone-2,3-quinone [mitochondria] + GSH [mitochondria]
   Genes: GSTO1

445. (No10)
   2.8935e-08 prot_Q03013 [extracellular] + pmet_HMR_2069 [mitochondria] → estrone-2,3-quinone [mitochondria] + GSH [mitochondria]
   Genes: GSTM4

446. (No11)
   2.8935e-08 prot_O15217 [extracellular] + pmet_HMR_2069 [mitochondria] → estrone-2,3-quinone [mitochondria] + GSH [mitochondria]
   Genes: GSTA4

447. (No12)
   2.8935e-08 prot_Q9Y2Q3 [extracellular] + pmet_HMR_2069 [mitochondria] → estrone-2,3-quinone [mitochondria] + GSH [mitochondria]
   Genes: GSTK1

448. (No13)
   2.8935e-08 prot_P28161 [extracellular] + pmet_HMR_2069 [mitochondria] → estrone-2,3-quinone [mitochondria] + GSH [mitochondria]
   Genes: GSTM2

449. (arm)
   2-hydroxyestrone-1-S-glutathione → pmet_HMR_2070  (endoplasmic reticulum)
   Genes: MGST1 or GSTO2 or GSTP1 or MGST2 or GSTT2 or GSTZ1 or GSTT2B or GSTM3 or MGST3 or GSTO1 or GSTM4 or GSTA4 or GSTK1 or GSTM2

450. (No1)
   2.8935e-08 prot_P10620 [extracellular] + pmet_HMR_2070 [endoplasmic reticulum] → estrone-2,3-quinone [endoplasmic reticulum] + GSH [endoplasmic reticulum]
   Genes: MGST1

451. (reversible) (arm)
   estrone-2,3-quinone + GSH → pmet_HMR_2070_REV  (endoplasmic reticulum)
   Genes: MGST1 or GSTO2 or GSTP1 or MGST2 or GSTT2 or GSTZ1 or GSTT2B or GSTM3 or MGST3 or GSTO1 or GSTM4 or GSTA4 or GSTK1 or GSTM2

452. (reversible) (No1)
   2.0276e-07 prot_P10620 [extracellular] + pmet_HMR_2070_REV [endoplasmic reticulum] → 2-hydroxyestrone-1-S-glutathione [endoplasmic reticulum]
   Genes: MGST1

453. (reversible) (No2)
   2.0276e-07 prot_Q9H4Y5 [extracellular] + pmet_HMR_2070_REV [endoplasmic reticulum] → 2-hydroxyestrone-1-S-glutathione [endoplasmic reticulum]
   Genes: GSTO2

454. (reversible) (No3)
   2.0276e-07 prot_P09211 [extracellular] + pmet_HMR_2070_REV [endoplasmic reticulum] → 2-hydroxyestrone-1-S-glutathione [endoplasmic reticulum]
   Genes: GSTP1

455. (reversible) (No4)
   2.0276e-07 prot_Q99735 [extracellular] + pmet_HMR_2070_REV [endoplasmic reticulum] → 2-hydroxyestrone-1-S-glutathione [endoplasmic reticulum]
   Genes: MGST2

456. (reversible) (No5)
   2.0276e-07 prot_O43708 [extracellular] + pmet_HMR_2070_REV [endoplasmic reticulum] → 2-hydroxyestrone-1-S-glutathione [endoplasmic reticulum]
   Genes: GSTZ1

457. (reversible) (No6)
   2.0276e-07 prot_P0CG30 [extracellular] + pmet_HMR_2070_REV [endoplasmic reticulum] → 2-hydroxyestrone-1-S-glutathione [endoplasmic reticulum]
   Genes: GSTT2B

458. (reversible) (No7)
   2.0276e-07 prot_P21266 [extracellular] + pmet_HMR_2070_REV [endoplasmic reticulum] → 2-hydroxyestrone-1-S-glutathione [endoplasmic reticulum]
   Genes: GSTM3

459. (reversible) (No8)
   2.0276e-07 prot_O14880 [extracellular] + pmet_HMR_2070_REV [endoplasmic reticulum] → 2-hydroxyestrone-1-S-glutathione [endoplasmic reticulum]
   Genes: MGST3

460. (reversible) (No9)
   2.0276e-07 prot_P78417 [extracellular] + pmet_HMR_2070_REV [endoplasmic reticulum] → 2-hydroxyestrone-1-S-glutathione [endoplasmic reticulum]
   Genes: GSTO1

461. (reversible) (No10)
   2.0276e-07 prot_Q03013 [extracellular] + pmet_HMR_2070_REV [endoplasmic reticulum] → 2-hydroxyestrone-1-S-glutathione [endoplasmic reticulum]
   Genes: GSTM4

462. (reversible) (No11)
   2.0276e-07 prot_O15217 [extracellular] + pmet_HMR_2070_REV [endoplasmic reticulum] → 2-hydroxyestrone-1-S-glutathione [endoplasmic reticulum]
   Genes: GSTA4

463. (reversible) (No12)
   2.0276e-07 prot_Q9Y2Q3 [extracellular] + pmet_HMR_2070_REV [endoplasmic reticulum] → 2-hydroxyestrone-1-S-glutathione [endoplasmic reticulum]
   Genes: GSTK1

464. (reversible) (No13)
   2.0276e-07 prot_P28161 [extracellular] + pmet_HMR_2070_REV [endoplasmic reticulum] → 2-hydroxyestrone-1-S-glutathione [endoplasmic reticulum]
   Genes: GSTM2

465. (reversible) (arm)
   estrone-2,3-quinone + GSH → pmet_HMR_2074_REV  (endoplasmic reticulum)
   Genes: MGST1 or GSTO2 or GSTP1 or MGST2 or GSTT2 or GSTZ1 or GSTT2B or GSTM3 or MGST3 or GSTO1 or GSTM4 or GSTA4 or GSTK1 or GSTM2

466. (reversible) (No1)
   2.0276e-07 prot_P10620 [extracellular] + pmet_HMR_2074_REV [endoplasmic reticulum] → 2-hydroxyestrone-4-S-glutathione [endoplasmic reticulum]
   Genes: MGST1

467. (arm)
   2-hydroxyestrone-4-S-glutathione → pmet_HMR_2074  (endoplasmic reticulum)
   Genes: MGST1 or GSTO2 or GSTP1 or MGST2 or GSTT2 or GSTZ1 or GSTT2B or GSTM3 or MGST3 or GSTO1 or GSTM4 or GSTA4 or GSTK1 or GSTM2

468. (No1)
   2.8935e-08 prot_P10620 [extracellular] + pmet_HMR_2074 [endoplasmic reticulum] → estrone-2,3-quinone [endoplasmic reticulum] + GSH [endoplasmic reticulum]
   Genes: MGST1

469. (arm)
   17beta-estradiol-3,4-quinone + GSH → pmet_HMR_2097  (endoplasmic reticulum)
   Genes: MGST1 or GSTO2 or GSTP1 or MGST2 or GSTT2 or GSTZ1 or GSTT2B or GSTM3 or MGST3 or GSTO1 or GSTM4 or GSTA4 or GSTK1 or GSTM2

470. (No1)
   2.0276e-07 prot_P10620 [extracellular] + pmet_HMR_2097 [endoplasmic reticulum] → 4-hydroxy-17beta-estradiol-2-S-glutathione [endoplasmic reticulum]
   Genes: MGST1

471. (reversible) (arm)
   4-hydroxy-17beta-estradiol-2-S-glutathione → pmet_HMR_2097_REV  (endoplasmic reticulum)
   Genes: MGST1 or GSTO2 or GSTP1 or MGST2 or GSTT2 or GSTZ1 or GSTT2B or GSTM3 or MGST3 or GSTO1 or GSTM4 or GSTA4 or GSTK1 or GSTM2

472. (reversible) (No1)
   2.8935e-08 prot_P10620 [extracellular] + pmet_HMR_2097_REV [endoplasmic reticulum] → 17beta-estradiol-3,4-quinone [endoplasmic reticulum] + GSH [endoplasmic reticulum]
   Genes: MGST1

473. (arm)
   17beta-estradiol-2,3-quinone + GSH → pmet_HMR_2108  (endoplasmic reticulum)
   Genes: MGST1 or GSTO2 or GSTP1 or MGST2 or GSTT2 or GSTZ1 or GSTT2B or GSTM3 or MGST3 or GSTO1 or GSTM4 or GSTA4 or GSTK1 or GSTM2

474. (No1)
   2.0276e-07 prot_P10620 [extracellular] + pmet_HMR_2108 [endoplasmic reticulum] → 2-hydroxy-17beta-estradiol-4-S-glutathione [endoplasmic reticulum]
   Genes: MGST1

475. (reversible) (arm)
   2-hydroxy-17beta-estradiol-4-S-glutathione → pmet_HMR_2108_REV  (endoplasmic reticulum)
   Genes: MGST1 or GSTO2 or GSTP1 or MGST2 or GSTT2 or GSTZ1 or GSTT2B or GSTM3 or MGST3 or GSTO1 or GSTM4 or GSTA4 or GSTK1 or GSTM2

476. (reversible) (No1)
   2.8935e-08 prot_P10620 [extracellular] + pmet_HMR_2108_REV [endoplasmic reticulum] → 17beta-estradiol-2,3-quinone [endoplasmic reticulum] + GSH [endoplasmic reticulum]
   Genes: MGST1

477. (arm)
   17beta-estradiol-2,3-quinone + GSH → pmet_HMR_2112  (endoplasmic reticulum)
   Genes: MGST1 or GSTO2 or GSTP1 or MGST2 or GSTT2 or GSTZ1 or GSTT2B or GSTM3 or MGST3 or GSTO1 or GSTM4 or GSTA4 or GSTK1 or GSTM2

478. (No1)
   2.0276e-07 prot_P10620 [extracellular] + pmet_HMR_2112 [endoplasmic reticulum] → 2-hydroxy-17beta-estradiol-1-S-glutathione [endoplasmic reticulum]
   Genes: MGST1

479. (reversible) (arm)
   2-hydroxy-17beta-estradiol-1-S-glutathione → pmet_HMR_2112_REV  (endoplasmic reticulum)
   Genes: MGST1 or GSTO2 or GSTP1 or MGST2 or GSTT2 or GSTZ1 or GSTT2B or GSTM3 or MGST3 or GSTO1 or GSTM4 or GSTA4 or GSTK1 or GSTM2

480. (reversible) (No1)
   2.8935e-08 prot_P10620 [extracellular] + pmet_HMR_2112_REV [endoplasmic reticulum] → 17beta-estradiol-2,3-quinone [endoplasmic reticulum] + GSH [endoplasmic reticulum]
   Genes: MGST1

481. (reversible) (arm)
   estrone-3,4-quinone + GSH → pmet_HMR_2085_REV  (endoplasmic reticulum)
   Genes: MGST1 or GSTO2 or GSTP1 or MGST2 or GSTT2 or GSTZ1 or GSTT2B or GSTM3 or MGST3 or GSTO1 or GSTM4 or GSTA4 or GSTK1 or GSTM2

482. (reversible) (No1)
   2.0276e-07 prot_P10620 [extracellular] + pmet_HMR_2085_REV [endoplasmic reticulum] → 4-hydroxyestrone-2-S-glutathione [endoplasmic reticulum]
   Genes: MGST1

483. (arm)
   4-hydroxyestrone-2-S-glutathione → pmet_HMR_2085  (endoplasmic reticulum)
   Genes: MGST1 or GSTO2 or GSTP1 or MGST2 or GSTT2 or GSTZ1 or GSTT2B or GSTM3 or MGST3 or GSTO1 or GSTM4 or GSTA4 or GSTK1 or GSTM2

484. (No1)
   2.8935e-08 prot_P10620 [extracellular] + pmet_HMR_2085 [endoplasmic reticulum] → estrone-3,4-quinone [endoplasmic reticulum] + GSH [endoplasmic reticulum]
   Genes: MGST1

485. (No2)
   2.8935e-08 prot_Q9H4Y5 [extracellular] + pmet_HMR_2085 [endoplasmic reticulum] → estrone-3,4-quinone [endoplasmic reticulum] + GSH [endoplasmic reticulum]
   Genes: GSTO2

486. (No3)
   2.8935e-08 prot_P09211 [extracellular] + pmet_HMR_2085 [endoplasmic reticulum] → estrone-3,4-quinone [endoplasmic reticulum] + GSH [endoplasmic reticulum]
   Genes: GSTP1

487. (No4)
   2.8935e-08 prot_Q99735 [extracellular] + pmet_HMR_2085 [endoplasmic reticulum] → estrone-3,4-quinone [endoplasmic reticulum] + GSH [endoplasmic reticulum]
   Genes: MGST2

488. (No5)
   2.8935e-08 prot_O43708 [extracellular] + pmet_HMR_2085 [endoplasmic reticulum] → estrone-3,4-quinone [endoplasmic reticulum] + GSH [endoplasmic reticulum]
   Genes: GSTZ1

489. (No6)
   2.8935e-08 prot_P0CG30 [extracellular] + pmet_HMR_2085 [endoplasmic reticulum] → estrone-3,4-quinone [endoplasmic reticulum] + GSH [endoplasmic reticulum]
   Genes: GSTT2B

490. (No7)
   2.8935e-08 prot_P21266 [extracellular] + pmet_HMR_2085 [endoplasmic reticulum] → estrone-3,4-quinone [endoplasmic reticulum] + GSH [endoplasmic reticulum]
   Genes: GSTM3

491. (No8)
   2.8935e-08 prot_O14880 [extracellular] + pmet_HMR_2085 [endoplasmic reticulum] → estrone-3,4-quinone [endoplasmic reticulum] + GSH [endoplasmic reticulum]
   Genes: MGST3

492. (No9)
   2.8935e-08 prot_P78417 [extracellular] + pmet_HMR_2085 [endoplasmic reticulum] → estrone-3,4-quinone [endoplasmic reticulum] + GSH [endoplasmic reticulum]
   Genes: GSTO1

493. (No10)
   2.8935e-08 prot_Q03013 [extracellular] + pmet_HMR_2085 [endoplasmic reticulum] → estrone-3,4-quinone [endoplasmic reticulum] + GSH [endoplasmic reticulum]
   Genes: GSTM4

494. (No11)
   2.8935e-08 prot_O15217 [extracellular] + pmet_HMR_2085 [endoplasmic reticulum] → estrone-3,4-quinone [endoplasmic reticulum] + GSH [endoplasmic reticulum]
   Genes: GSTA4

495. (No12)
   2.8935e-08 prot_Q9Y2Q3 [extracellular] + pmet_HMR_2085 [endoplasmic reticulum] → estrone-3,4-quinone [endoplasmic reticulum] + GSH [endoplasmic reticulum]
   Genes: GSTK1

496. (No13)
   2.8935e-08 prot_P28161 [extracellular] + pmet_HMR_2085 [endoplasmic reticulum] → estrone-3,4-quinone [endoplasmic reticulum] + GSH [endoplasmic reticulum]
   Genes: GSTM2

497. (reversible) (No2)
   2.0276e-07 prot_Q9H4Y5 [extracellular] + pmet_HMR_2085_REV [endoplasmic reticulum] → 4-hydroxyestrone-2-S-glutathione [endoplasmic reticulum]
   Genes: GSTO2

498. (reversible) (No3)
   2.0276e-07 prot_P09211 [extracellular] + pmet_HMR_2085_REV [endoplasmic reticulum] → 4-hydroxyestrone-2-S-glutathione [endoplasmic reticulum]
   Genes: GSTP1

499. (reversible) (No4)
   2.0276e-07 prot_Q99735 [extracellular] + pmet_HMR_2085_REV [endoplasmic reticulum] → 4-hydroxyestrone-2-S-glutathione [endoplasmic reticulum]
   Genes: MGST2

500. (reversible) (No5)
   2.0276e-07 prot_O43708 [extracellular] + pmet_HMR_2085_REV [endoplasmic reticulum] → 4-hydroxyestrone-2-S-glutathione [endoplasmic reticulum]
   Genes: GSTZ1

501. (reversible) (No6)
   2.0276e-07 prot_P0CG30 [extracellular] + pmet_HMR_2085_REV [endoplasmic reticulum] → 4-hydroxyestrone-2-S-glutathione [endoplasmic reticulum]
   Genes: GSTT2B

502. (reversible) (No7)
   2.0276e-07 prot_P21266 [extracellular] + pmet_HMR_2085_REV [endoplasmic reticulum] → 4-hydroxyestrone-2-S-glutathione [endoplasmic reticulum]
   Genes: GSTM3

503. (reversible) (No8)
   2.0276e-07 prot_O14880 [extracellular] + pmet_HMR_2085_REV [endoplasmic reticulum] → 4-hydroxyestrone-2-S-glutathione [endoplasmic reticulum]
   Genes: MGST3

504. (reversible) (No9)
   2.0276e-07 prot_P78417 [extracellular] + pmet_HMR_2085_REV [endoplasmic reticulum] → 4-hydroxyestrone-2-S-glutathione [endoplasmic reticulum]
   Genes: GSTO1

505. (reversible) (No10)
   2.0276e-07 prot_Q03013 [extracellular] + pmet_HMR_2085_REV [endoplasmic reticulum] → 4-hydroxyestrone-2-S-glutathione [endoplasmic reticulum]
   Genes: GSTM4

506. (reversible) (No11)
   2.0276e-07 prot_O15217 [extracellular] + pmet_HMR_2085_REV [endoplasmic reticulum] → 4-hydroxyestrone-2-S-glutathione [endoplasmic reticulum]
   Genes: GSTA4

507. (reversible) (No12)
   2.0276e-07 prot_Q9Y2Q3 [extracellular] + pmet_HMR_2085_REV [endoplasmic reticulum] → 4-hydroxyestrone-2-S-glutathione [endoplasmic reticulum]
   Genes: GSTK1

508. (reversible) (No13)
   2.0276e-07 prot_P28161 [extracellular] + pmet_HMR_2085_REV [endoplasmic reticulum] → 4-hydroxyestrone-2-S-glutathione [endoplasmic reticulum]
   Genes: GSTM2

509. (reversible) (No2)
   2.8935e-08 prot_Q9H4Y5 [extracellular] + pmet_HMR_2112_REV [endoplasmic reticulum] → 17beta-estradiol-2,3-quinone [endoplasmic reticulum] + GSH [endoplasmic reticulum]
   Genes: GSTO2

510. (reversible) (No3)
   2.8935e-08 prot_P09211 [extracellular] + pmet_HMR_2112_REV [endoplasmic reticulum] → 17beta-estradiol-2,3-quinone [endoplasmic reticulum] + GSH [endoplasmic reticulum]
   Genes: GSTP1

511. (reversible) (No4)
   2.8935e-08 prot_Q99735 [extracellular] + pmet_HMR_2112_REV [endoplasmic reticulum] → 17beta-estradiol-2,3-quinone [endoplasmic reticulum] + GSH [endoplasmic reticulum]
   Genes: MGST2

512. (reversible) (No5)
   2.8935e-08 prot_O43708 [extracellular] + pmet_HMR_2112_REV [endoplasmic reticulum] → 17beta-estradiol-2,3-quinone [endoplasmic reticulum] + GSH [endoplasmic reticulum]
   Genes: GSTZ1

513. (reversible) (No6)
   2.8935e-08 prot_P0CG30 [extracellular] + pmet_HMR_2112_REV [endoplasmic reticulum] → 17beta-estradiol-2,3-quinone [endoplasmic reticulum] + GSH [endoplasmic reticulum]
   Genes: GSTT2B

514. (reversible) (No7)
   2.8935e-08 prot_P21266 [extracellular] + pmet_HMR_2112_REV [endoplasmic reticulum] → 17beta-estradiol-2,3-quinone [endoplasmic reticulum] + GSH [endoplasmic reticulum]
   Genes: GSTM3

515. (reversible) (No8)
   2.8935e-08 prot_O14880 [extracellular] + pmet_HMR_2112_REV [endoplasmic reticulum] → 17beta-estradiol-2,3-quinone [endoplasmic reticulum] + GSH [endoplasmic reticulum]
   Genes: MGST3

516. (reversible) (No9)
   2.8935e-08 prot_P78417 [extracellular] + pmet_HMR_2112_REV [endoplasmic reticulum] → 17beta-estradiol-2,3-quinone [endoplasmic reticulum] + GSH [endoplasmic reticulum]
   Genes: GSTO1

517. (reversible) (No10)
   2.8935e-08 prot_Q03013 [extracellular] + pmet_HMR_2112_REV [endoplasmic reticulum] → 17beta-estradiol-2,3-quinone [endoplasmic reticulum] + GSH [endoplasmic reticulum]
   Genes: GSTM4

518. (reversible) (No11)
   2.8935e-08 prot_O15217 [extracellular] + pmet_HMR_2112_REV [endoplasmic reticulum] → 17beta-estradiol-2,3-quinone [endoplasmic reticulum] + GSH [endoplasmic reticulum]
   Genes: GSTA4

519. (reversible) (No12)
   2.8935e-08 prot_Q9Y2Q3 [extracellular] + pmet_HMR_2112_REV [endoplasmic reticulum] → 17beta-estradiol-2,3-quinone [endoplasmic reticulum] + GSH [endoplasmic reticulum]
   Genes: GSTK1

520. (reversible) (No13)
   2.8935e-08 prot_P28161 [extracellular] + pmet_HMR_2112_REV [endoplasmic reticulum] → 17beta-estradiol-2,3-quinone [endoplasmic reticulum] + GSH [endoplasmic reticulum]
   Genes: GSTM2

521. (No2)
   2.0276e-07 prot_Q9H4Y5 [extracellular] + pmet_HMR_2112 [endoplasmic reticulum] → 2-hydroxy-17beta-estradiol-1-S-glutathione [endoplasmic reticulum]
   Genes: GSTO2

522. (No3)
   2.0276e-07 prot_P09211 [extracellular] + pmet_HMR_2112 [endoplasmic reticulum] → 2-hydroxy-17beta-estradiol-1-S-glutathione [endoplasmic reticulum]
   Genes: GSTP1

523. (No4)
   2.0276e-07 prot_Q99735 [extracellular] + pmet_HMR_2112 [endoplasmic reticulum] → 2-hydroxy-17beta-estradiol-1-S-glutathione [endoplasmic reticulum]
   Genes: MGST2

524. (No5)
   2.0276e-07 prot_O43708 [extracellular] + pmet_HMR_2112 [endoplasmic reticulum] → 2-hydroxy-17beta-estradiol-1-S-glutathione [endoplasmic reticulum]
   Genes: GSTZ1

525. (No6)
   2.0276e-07 prot_P0CG30 [extracellular] + pmet_HMR_2112 [endoplasmic reticulum] → 2-hydroxy-17beta-estradiol-1-S-glutathione [endoplasmic reticulum]
   Genes: GSTT2B

526. (No7)
   2.0276e-07 prot_P21266 [extracellular] + pmet_HMR_2112 [endoplasmic reticulum] → 2-hydroxy-17beta-estradiol-1-S-glutathione [endoplasmic reticulum]
   Genes: GSTM3

527. (No8)
   2.0276e-07 prot_O14880 [extracellular] + pmet_HMR_2112 [endoplasmic reticulum] → 2-hydroxy-17beta-estradiol-1-S-glutathione [endoplasmic reticulum]
   Genes: MGST3

528. (No9)
   2.0276e-07 prot_P78417 [extracellular] + pmet_HMR_2112 [endoplasmic reticulum] → 2-hydroxy-17beta-estradiol-1-S-glutathione [endoplasmic reticulum]
   Genes: GSTO1

529. (No10)
   2.0276e-07 prot_Q03013 [extracellular] + pmet_HMR_2112 [endoplasmic reticulum] → 2-hydroxy-17beta-estradiol-1-S-glutathione [endoplasmic reticulum]
   Genes: GSTM4

530. (No11)
   2.0276e-07 prot_O15217 [extracellular] + pmet_HMR_2112 [endoplasmic reticulum] → 2-hydroxy-17beta-estradiol-1-S-glutathione [endoplasmic reticulum]
   Genes: GSTA4

531. (No12)
   2.0276e-07 prot_Q9Y2Q3 [extracellular] + pmet_HMR_2112 [endoplasmic reticulum] → 2-hydroxy-17beta-estradiol-1-S-glutathione [endoplasmic reticulum]
   Genes: GSTK1

532. (No13)
   2.0276e-07 prot_P28161 [extracellular] + pmet_HMR_2112 [endoplasmic reticulum] → 2-hydroxy-17beta-estradiol-1-S-glutathione [endoplasmic reticulum]
   Genes: GSTM2

533. (reversible) (No2)
   2.8935e-08 prot_Q9H4Y5 [extracellular] + pmet_HMR_2108_REV [endoplasmic reticulum] → 17beta-estradiol-2,3-quinone [endoplasmic reticulum] + GSH [endoplasmic reticulum]
   Genes: GSTO2

534. (reversible) (No3)
   2.8935e-08 prot_P09211 [extracellular] + pmet_HMR_2108_REV [endoplasmic reticulum] → 17beta-estradiol-2,3-quinone [endoplasmic reticulum] + GSH [endoplasmic reticulum]
   Genes: GSTP1

535. (reversible) (No4)
   2.8935e-08 prot_Q99735 [extracellular] + pmet_HMR_2108_REV [endoplasmic reticulum] → 17beta-estradiol-2,3-quinone [endoplasmic reticulum] + GSH [endoplasmic reticulum]
   Genes: MGST2

536. (reversible) (No5)
   2.8935e-08 prot_O43708 [extracellular] + pmet_HMR_2108_REV [endoplasmic reticulum] → 17beta-estradiol-2,3-quinone [endoplasmic reticulum] + GSH [endoplasmic reticulum]
   Genes: GSTZ1

537. (reversible) (No6)
   2.8935e-08 prot_P0CG30 [extracellular] + pmet_HMR_2108_REV [endoplasmic reticulum] → 17beta-estradiol-2,3-quinone [endoplasmic reticulum] + GSH [endoplasmic reticulum]
   Genes: GSTT2B

538. (reversible) (No7)
   2.8935e-08 prot_P21266 [extracellular] + pmet_HMR_2108_REV [endoplasmic reticulum] → 17beta-estradiol-2,3-quinone [endoplasmic reticulum] + GSH [endoplasmic reticulum]
   Genes: GSTM3

539. (reversible) (No8)
   2.8935e-08 prot_O14880 [extracellular] + pmet_HMR_2108_REV [endoplasmic reticulum] → 17beta-estradiol-2,3-quinone [endoplasmic reticulum] + GSH [endoplasmic reticulum]
   Genes: MGST3

540. (reversible) (No9)
   2.8935e-08 prot_P78417 [extracellular] + pmet_HMR_2108_REV [endoplasmic reticulum] → 17beta-estradiol-2,3-quinone [endoplasmic reticulum] + GSH [endoplasmic reticulum]
   Genes: GSTO1

541. (reversible) (No10)
   2.8935e-08 prot_Q03013 [extracellular] + pmet_HMR_2108_REV [endoplasmic reticulum] → 17beta-estradiol-2,3-quinone [endoplasmic reticulum] + GSH [endoplasmic reticulum]
   Genes: GSTM4

542. (reversible) (No11)
   2.8935e-08 prot_O15217 [extracellular] + pmet_HMR_2108_REV [endoplasmic reticulum] → 17beta-estradiol-2,3-quinone [endoplasmic reticulum] + GSH [endoplasmic reticulum]
   Genes: GSTA4

543. (reversible) (No12)
   2.8935e-08 prot_Q9Y2Q3 [extracellular] + pmet_HMR_2108_REV [endoplasmic reticulum] → 17beta-estradiol-2,3-quinone [endoplasmic reticulum] + GSH [endoplasmic reticulum]
   Genes: GSTK1

544. (reversible) (No13)
   2.8935e-08 prot_P28161 [extracellular] + pmet_HMR_2108_REV [endoplasmic reticulum] → 17beta-estradiol-2,3-quinone [endoplasmic reticulum] + GSH [endoplasmic reticulum]
   Genes: GSTM2

545. (No2)
   2.0276e-07 prot_Q9H4Y5 [extracellular] + pmet_HMR_2108 [endoplasmic reticulum] → 2-hydroxy-17beta-estradiol-4-S-glutathione [endoplasmic reticulum]
   Genes: GSTO2

546. (No3)
   2.0276e-07 prot_P09211 [extracellular] + pmet_HMR_2108 [endoplasmic reticulum] → 2-hydroxy-17beta-estradiol-4-S-glutathione [endoplasmic reticulum]
   Genes: GSTP1

547. (No4)
   2.0276e-07 prot_Q99735 [extracellular] + pmet_HMR_2108 [endoplasmic reticulum] → 2-hydroxy-17beta-estradiol-4-S-glutathione [endoplasmic reticulum]
   Genes: MGST2

548. (No5)
   2.0276e-07 prot_O43708 [extracellular] + pmet_HMR_2108 [endoplasmic reticulum] → 2-hydroxy-17beta-estradiol-4-S-glutathione [endoplasmic reticulum]
   Genes: GSTZ1

549. (No6)
   2.0276e-07 prot_P0CG30 [extracellular] + pmet_HMR_2108 [endoplasmic reticulum] → 2-hydroxy-17beta-estradiol-4-S-glutathione [endoplasmic reticulum]
   Genes: GSTT2B

550. (No7)
   2.0276e-07 prot_P21266 [extracellular] + pmet_HMR_2108 [endoplasmic reticulum] → 2-hydroxy-17beta-estradiol-4-S-glutathione [endoplasmic reticulum]
   Genes: GSTM3

551. (No8)
   2.0276e-07 prot_O14880 [extracellular] + pmet_HMR_2108 [endoplasmic reticulum] → 2-hydroxy-17beta-estradiol-4-S-glutathione [endoplasmic reticulum]
   Genes: MGST3

552. (No9)
   2.0276e-07 prot_P78417 [extracellular] + pmet_HMR_2108 [endoplasmic reticulum] → 2-hydroxy-17beta-estradiol-4-S-glutathione [endoplasmic reticulum]
   Genes: GSTO1

553. (No10)
   2.0276e-07 prot_Q03013 [extracellular] + pmet_HMR_2108 [endoplasmic reticulum] → 2-hydroxy-17beta-estradiol-4-S-glutathione [endoplasmic reticulum]
   Genes: GSTM4

554. (No11)
   2.0276e-07 prot_O15217 [extracellular] + pmet_HMR_2108 [endoplasmic reticulum] → 2-hydroxy-17beta-estradiol-4-S-glutathione [endoplasmic reticulum]
   Genes: GSTA4

555. (No12)
   2.0276e-07 prot_Q9Y2Q3 [extracellular] + pmet_HMR_2108 [endoplasmic reticulum] → 2-hydroxy-17beta-estradiol-4-S-glutathione [endoplasmic reticulum]
   Genes: GSTK1

556. (No13)
   2.0276e-07 prot_P28161 [extracellular] + pmet_HMR_2108 [endoplasmic reticulum] → 2-hydroxy-17beta-estradiol-4-S-glutathione [endoplasmic reticulum]
   Genes: GSTM2

557. (reversible) (No2)
   2.8935e-08 prot_Q9H4Y5 [extracellular] + pmet_HMR_2097_REV [endoplasmic reticulum] → 17beta-estradiol-3,4-quinone [endoplasmic reticulum] + GSH [endoplasmic reticulum]
   Genes: GSTO2

558. (reversible) (No3)
   2.8935e-08 prot_P09211 [extracellular] + pmet_HMR_2097_REV [endoplasmic reticulum] → 17beta-estradiol-3,4-quinone [endoplasmic reticulum] + GSH [endoplasmic reticulum]
   Genes: GSTP1

559. (reversible) (No4)
   2.8935e-08 prot_Q99735 [extracellular] + pmet_HMR_2097_REV [endoplasmic reticulum] → 17beta-estradiol-3,4-quinone [endoplasmic reticulum] + GSH [endoplasmic reticulum]
   Genes: MGST2

560. (reversible) (No5)
   2.8935e-08 prot_O43708 [extracellular] + pmet_HMR_2097_REV [endoplasmic reticulum] → 17beta-estradiol-3,4-quinone [endoplasmic reticulum] + GSH [endoplasmic reticulum]
   Genes: GSTZ1

561. (reversible) (No6)
   2.8935e-08 prot_P0CG30 [extracellular] + pmet_HMR_2097_REV [endoplasmic reticulum] → 17beta-estradiol-3,4-quinone [endoplasmic reticulum] + GSH [endoplasmic reticulum]
   Genes: GSTT2B

562. (reversible) (No7)
   2.8935e-08 prot_P21266 [extracellular] + pmet_HMR_2097_REV [endoplasmic reticulum] → 17beta-estradiol-3,4-quinone [endoplasmic reticulum] + GSH [endoplasmic reticulum]
   Genes: GSTM3

563. (reversible) (No8)
   2.8935e-08 prot_O14880 [extracellular] + pmet_HMR_2097_REV [endoplasmic reticulum] → 17beta-estradiol-3,4-quinone [endoplasmic reticulum] + GSH [endoplasmic reticulum]
   Genes: MGST3

564. (reversible) (No9)
   2.8935e-08 prot_P78417 [extracellular] + pmet_HMR_2097_REV [endoplasmic reticulum] → 17beta-estradiol-3,4-quinone [endoplasmic reticulum] + GSH [endoplasmic reticulum]
   Genes: GSTO1

565. (reversible) (No10)
   2.8935e-08 prot_Q03013 [extracellular] + pmet_HMR_2097_REV [endoplasmic reticulum] → 17beta-estradiol-3,4-quinone [endoplasmic reticulum] + GSH [endoplasmic reticulum]
   Genes: GSTM4

566. (reversible) (No11)
   2.8935e-08 prot_O15217 [extracellular] + pmet_HMR_2097_REV [endoplasmic reticulum] → 17beta-estradiol-3,4-quinone [endoplasmic reticulum] + GSH [endoplasmic reticulum]
   Genes: GSTA4

567. (reversible) (No12)
   2.8935e-08 prot_Q9Y2Q3 [extracellular] + pmet_HMR_2097_REV [endoplasmic reticulum] → 17beta-estradiol-3,4-quinone [endoplasmic reticulum] + GSH [endoplasmic reticulum]
   Genes: GSTK1

568. (reversible) (No13)
   2.8935e-08 prot_P28161 [extracellular] + pmet_HMR_2097_REV [endoplasmic reticulum] → 17beta-estradiol-3,4-quinone [endoplasmic reticulum] + GSH [endoplasmic reticulum]
   Genes: GSTM2

569. (No2)
   2.0276e-07 prot_Q9H4Y5 [extracellular] + pmet_HMR_2097 [endoplasmic reticulum] → 4-hydroxy-17beta-estradiol-2-S-glutathione [endoplasmic reticulum]
   Genes: GSTO2

570. (No3)
   2.0276e-07 prot_P09211 [extracellular] + pmet_HMR_2097 [endoplasmic reticulum] → 4-hydroxy-17beta-estradiol-2-S-glutathione [endoplasmic reticulum]
   Genes: GSTP1

571. (No4)
   2.0276e-07 prot_Q99735 [extracellular] + pmet_HMR_2097 [endoplasmic reticulum] → 4-hydroxy-17beta-estradiol-2-S-glutathione [endoplasmic reticulum]
   Genes: MGST2

572. (No5)
   2.0276e-07 prot_O43708 [extracellular] + pmet_HMR_2097 [endoplasmic reticulum] → 4-hydroxy-17beta-estradiol-2-S-glutathione [endoplasmic reticulum]
   Genes: GSTZ1

573. (No6)
   2.0276e-07 prot_P0CG30 [extracellular] + pmet_HMR_2097 [endoplasmic reticulum] → 4-hydroxy-17beta-estradiol-2-S-glutathione [endoplasmic reticulum]
   Genes: GSTT2B

574. (No7)
   2.0276e-07 prot_P21266 [extracellular] + pmet_HMR_2097 [endoplasmic reticulum] → 4-hydroxy-17beta-estradiol-2-S-glutathione [endoplasmic reticulum]
   Genes: GSTM3

575. (No8)
   2.0276e-07 prot_O14880 [extracellular] + pmet_HMR_2097 [endoplasmic reticulum] → 4-hydroxy-17beta-estradiol-2-S-glutathione [endoplasmic reticulum]
   Genes: MGST3

576. (No9)
   2.0276e-07 prot_P78417 [extracellular] + pmet_HMR_2097 [endoplasmic reticulum] → 4-hydroxy-17beta-estradiol-2-S-glutathione [endoplasmic reticulum]
   Genes: GSTO1

577. (No10)
   2.0276e-07 prot_Q03013 [extracellular] + pmet_HMR_2097 [endoplasmic reticulum] → 4-hydroxy-17beta-estradiol-2-S-glutathione [endoplasmic reticulum]
   Genes: GSTM4

578. (No11)
   2.0276e-07 prot_O15217 [extracellular] + pmet_HMR_2097 [endoplasmic reticulum] → 4-hydroxy-17beta-estradiol-2-S-glutathione [endoplasmic reticulum]
   Genes: GSTA4

579. (No12)
   2.0276e-07 prot_Q9Y2Q3 [extracellular] + pmet_HMR_2097 [endoplasmic reticulum] → 4-hydroxy-17beta-estradiol-2-S-glutathione [endoplasmic reticulum]
   Genes: GSTK1

580. (No13)
   2.0276e-07 prot_P28161 [extracellular] + pmet_HMR_2097 [endoplasmic reticulum] → 4-hydroxy-17beta-estradiol-2-S-glutathione [endoplasmic reticulum]
   Genes: GSTM2

581. (No2)
   2.8935e-08 prot_Q9H4Y5 [extracellular] + pmet_HMR_2074 [endoplasmic reticulum] → estrone-2,3-quinone [endoplasmic reticulum] + GSH [endoplasmic reticulum]
   Genes: GSTO2

582. (No3)
   2.8935e-08 prot_P09211 [extracellular] + pmet_HMR_2074 [endoplasmic reticulum] → estrone-2,3-quinone [endoplasmic reticulum] + GSH [endoplasmic reticulum]
   Genes: GSTP1

583. (No4)
   2.8935e-08 prot_Q99735 [extracellular] + pmet_HMR_2074 [endoplasmic reticulum] → estrone-2,3-quinone [endoplasmic reticulum] + GSH [endoplasmic reticulum]
   Genes: MGST2

584. (No5)
   2.8935e-08 prot_O43708 [extracellular] + pmet_HMR_2074 [endoplasmic reticulum] → estrone-2,3-quinone [endoplasmic reticulum] + GSH [endoplasmic reticulum]
   Genes: GSTZ1

585. (No6)
   2.8935e-08 prot_P0CG30 [extracellular] + pmet_HMR_2074 [endoplasmic reticulum] → estrone-2,3-quinone [endoplasmic reticulum] + GSH [endoplasmic reticulum]
   Genes: GSTT2B

586. (No7)
   2.8935e-08 prot_P21266 [extracellular] + pmet_HMR_2074 [endoplasmic reticulum] → estrone-2,3-quinone [endoplasmic reticulum] + GSH [endoplasmic reticulum]
   Genes: GSTM3

587. (No8)
   2.8935e-08 prot_O14880 [extracellular] + pmet_HMR_2074 [endoplasmic reticulum] → estrone-2,3-quinone [endoplasmic reticulum] + GSH [endoplasmic reticulum]
   Genes: MGST3

588. (No9)
   2.8935e-08 prot_P78417 [extracellular] + pmet_HMR_2074 [endoplasmic reticulum] → estrone-2,3-quinone [endoplasmic reticulum] + GSH [endoplasmic reticulum]
   Genes: GSTO1

589. (No10)
   2.8935e-08 prot_Q03013 [extracellular] + pmet_HMR_2074 [endoplasmic reticulum] → estrone-2,3-quinone [endoplasmic reticulum] + GSH [endoplasmic reticulum]
   Genes: GSTM4

590. (No11)
   2.8935e-08 prot_O15217 [extracellular] + pmet_HMR_2074 [endoplasmic reticulum] → estrone-2,3-quinone [endoplasmic reticulum] + GSH [endoplasmic reticulum]
   Genes: GSTA4

591. (No12)
   2.8935e-08 prot_Q9Y2Q3 [extracellular] + pmet_HMR_2074 [endoplasmic reticulum] → estrone-2,3-quinone [endoplasmic reticulum] + GSH [endoplasmic reticulum]
   Genes: GSTK1

592. (No13)
   2.8935e-08 prot_P28161 [extracellular] + pmet_HMR_2074 [endoplasmic reticulum] → estrone-2,3-quinone [endoplasmic reticulum] + GSH [endoplasmic reticulum]
   Genes: GSTM2

593. (reversible) (No2)
   2.0276e-07 prot_Q9H4Y5 [extracellular] + pmet_HMR_2074_REV [endoplasmic reticulum] → 2-hydroxyestrone-4-S-glutathione [endoplasmic reticulum]
   Genes: GSTO2

Subsystem: Estrogen metabolism